One subsystem of BC03LN_64 (blhansen/GEM_method_review), a genome-scale metabolic model of an organism or community that the file does not name: 12 reactions and 27 genes.
The model file names no subsystems; reactions are grouped by the subsystem or pathway that their identifiers have in BiGG, VMH, KEGG or MetaCyc, so a group may be only a fragment of its pathway.

reaction | equation | compartment | EC | gene rule | PMID
phosphatidylinositol synthase (Homo sapiens) | CDP-diacylglycerol(2-) + myo-inositol ⇌ CMP(2-) + H+ + 1-phosphatidyl-1D-myo-inositol(1-) | cytoplasm | - | HGNC:1769 | -
cardiolipin synthase (homo sapiens) | CDP-diacylglycerol(2-) + H+ + phosphatidylglycerol(1-) → cardiolipin + CMP(2-) | cytoplasm | - | HGNC:16148 | -
Diacylglycerol phosphate kinase (homo sapiens) | ATP(4-) + diglyceride ⇌ ADP(3-) + H+ + phosphatidate(2-) | cytoplasm | - | HGNC:2849 or HGNC:2850 or HGNC:2851 or HGNC:2852 or HGNC:2853 or HGNC:2854 or HGNC:2855 or HGNC:2856 or HGNC:2857 | -
RE3301 | H2O + phosphatidyl-L-serine(1-) ⇌ H+ + phosphatidate(2-) + L-serine | cytoplasm | - | HGNC:9068 | -
lysophospholipase | H2O + 1-lysophosphatidylcholine → fatty acid anion + choline alfoscerate + H+ | cytoplasm | - | HGNC:15449 or HGNC:2014 or HGNC:9035 | -
Glycerophosphodiester phosphodiesterase (Glycerophosphocholine) | choline alfoscerate + H2O → choline + sn-glycerol 3-phosphate(2-) + H+ | cytoplasm | 3.1.4.2, 3.1.4.46 | - | -
Choline O-acetyltransferase | acetyl-CoA(4-) + choline ⇌ acetylcholine + coenzyme A(4-) | cytoplasm | 2.3.1.6 | HGNC:1912 | -
Choline kinase | ATP(4-) + choline → ADP(3-) + choline phosphate(1-) + H+ | cytoplasm | 2.7.1.32 | HGNC:1937 or HGNC:1938 | -
choline phosphate cytididyltransferase | choline phosphate(1-) + CTP(4-) + H+ → CDP-choline + diphosphate(3-) | cytoplasm | 2.7.7.15 | HGNC:8754 or HGNC:8755 | -
choline phosphotransferase | CDP-choline + diglyceride → CMP(2-) + H+ + phosphatidylcholine | cytoplasm | - | HGNC:17852 or HGNC:24289 | -
glycerol-3-phosphate dehydrogenase (NAD) | sn-glycerol 3-phosphate(2-) + NAD(1-) ⇌ glycerone phosphate(2-) + H+ + NADH(2-) | cytoplasm | 1.1.1.8, 1.1.1.94 | HGNC:4455 | -
phosphatidylinositol 4-phosphate 5-kinase | ATP(4-) + 4 H+ + 1-phosphatidyl-1D-myo-inositol 4-phosphate(3-) → ADP(3-) + 1-phosphatidyl-1D-myo-inositol 4,5-bisphosphate | cytoplasm | - | HGNC:23785 or HGNC:23785 or HGNC:8994 or HGNC:8996 or HGNC:8995 or HGNC:23785 | -

Subsystem: Glycerophospholipid metabolism